Biosynthesis of amino acids - Klebsiella ornithinolytica S12
KEGG pathway ron01230
Organism: Klebsiella ornithinolytica S12 (Prokaryotes > Bacteria > Enterobacteria > Klebsiella)
Genes are placed on KEGG's reference pathway by orthology. The organism may not use every step.
Class: Pathway map

This map presents a modular architecture of the biosynthesis pathways of twenty amino acids, which may be viewed as consisting of the core part and its extensions. The core part is the KEGG module for conversion of three-carbon compounds from glyceraldehyde-3P to pyruvate, together with the pathways around serine and glycine. This KEGG module is the most conserved one in the KEGG MODULE database and is found in almost all the completely sequenced genomes. The extensions are the pathways containing the reaction modules RM001, RM033, RM032, and RM002 for biosynthesis of branched-chain amino acids (left) and basic amino acids (bottom), and the pathways for biosynthesis of histidine and aromatic amino acids (top right). It is interesting to note that the so-called essential amino acids that cannot be synthesized in human and other organisms generally appear in these extensions. Furthermore, the bottom extension of basic amino acids appears to be most divergent containing multiple pathways for lysine biosynthesis and multiple gene sets for arginine biosynthesis.

[Valine/isoleucine biosynthesis, pyruvate => valine / 2-oxobutanoate => isoleucine (module M00019, complete in this genome)]
1. Pyruvate => (S)-2-Acetolactate. (S)-2-Acetolactate + CO2 <=> 2 Pyruvate (R00226, EC 2.2.1.6). Catalysed by acetolactate synthase I/II/III large subunit: TE10_02075, TE10_02960, TE10_06160, TE10_16935, TE10_23700; acetolactate synthase I/III small subunit: TE10_02070, ilvH (TE10_06165); acetolactate synthase II small subunit: ilvM (TE10_02965).
2. (S)-2-Acetolactate <=> 3-Hydroxy-3-methyl-2-oxobutanoic acid (R05071, EC 1.1.1.86). Catalysed by ketol-acid reductoisomerase: TE10_02990.
3. 3-Hydroxy-3-methyl-2-oxobutanoic acid => (R)-2,3-Dihydroxy-3-methylbutanoate. (R)-2,3-Dihydroxy-3-methylbutanoate + NADP+ <=> 3-Hydroxy-3-methyl-2-oxobutanoic acid + NADPH + H+ (R04440, EC 1.1.1.86). Catalysed by ketol-acid reductoisomerase: TE10_02990.
- Alternative to steps 2-3: (S)-2-Acetolactate => (R)-2,3-Dihydroxy-3-methylbutanoate. (R)-2,3-Dihydroxy-3-methylbutanoate + NADP+ <=> (S)-2-Acetolactate + NADPH + H+ (R04439, EC 1.1.1.86). Catalysed by ketol-acid reductoisomerase: TE10_02990.
4. (R)-2,3-Dihydroxy-3-methylbutanoate => 3-Methyl-2-oxobutanoic acid. (R)-2,3-Dihydroxy-3-methylbutanoate <=> 3-Methyl-2-oxobutanoic acid + H2O (R04441, EC 4.2.1.9). Catalysed by dihydroxy-acid dehydratase: TE10_02975.
5. 3-Methyl-2-oxobutanoic acid <=> L-Valine. L-Valine + 2-Oxoglutarate <=> 3-Methyl-2-oxobutanoic acid + L-Glutamate (R01214, EC 2.6.1.42). Catalysed by branched-chain amino acid aminotransferase: TE10_02970.
6. New starting compound: 2-Oxobutanoate => (S)-2-Aceto-2-hydroxybutanoate. Pyruvate + 2-Oxobutanoate <=> (S)-2-Aceto-2-hydroxybutanoate + CO2 (R08648, EC 2.2.1.6). Catalysed by acetolactate synthase I/II/III large subunit: TE10_02075, TE10_02960, TE10_06160, TE10_16935, TE10_23700; acetolactate synthase I/III small subunit: TE10_02070, ilvH; acetolactate synthase II small subunit: ilvM.
7. (S)-2-Aceto-2-hydroxybutanoate <=> (R)-3-Hydroxy-3-methyl-2-oxopentanoate (R05069, EC 1.1.1.86). Catalysed by ketol-acid reductoisomerase: TE10_02990.
8. (R)-3-Hydroxy-3-methyl-2-oxopentanoate => (R)-2,3-Dihydroxy-3-methylpentanoate. (R)-2,3-Dihydroxy-3-methylpentanoate + NADP+ <=> (R)-3-Hydroxy-3-methyl-2-oxopentanoate + NADPH + H+ (R05068, EC 1.1.1.86). Catalysed by ketol-acid reductoisomerase: TE10_02990.
9. (R)-2,3-Dihydroxy-3-methylpentanoate => (S)-3-Methyl-2-oxopentanoic acid. (R)-2,3-Dihydroxy-3-methylpentanoate <=> (S)-3-Methyl-2-oxopentanoic acid + H2O (R05070, EC 4.2.1.9). Catalysed by dihydroxy-acid dehydratase: TE10_02975.
10. (S)-3-Methyl-2-oxopentanoic acid <=> L-Isoleucine. L-Isoleucine + 2-Oxoglutarate <=> (S)-3-Methyl-2-oxopentanoic acid + L-Glutamate (R02199, EC 2.6.1.42). Catalysed by branched-chain amino acid aminotransferase: TE10_02970.

[Lysine biosynthesis, succinyl-DAP pathway, aspartate => lysine (module M00016, complete in this genome)]
1. L-Aspartate => 4-Phospho-L-aspartate. ATP + L-Aspartate <=> ADP + 4-Phospho-L-aspartate (R00480, EC 2.7.2.4). Catalysed by aspartate kinase: TE10_03675; bifunctional aspartokinase / homoserine dehydrogenase 1: thrA (TE10_05790); bifunctional aspartokinase / homoserine dehydrogenase 2: metL (TE10_02815).
2. 4-Phospho-L-aspartate => L-Aspartate 4-semialdehyde. L-Aspartate 4-semialdehyde + Orthophosphate + NADP+ <=> 4-Phospho-L-aspartate + NADPH + H+ (R02291, EC 1.2.1.11). Catalysed by aspartate-semialdehyde dehydrogenase: TE10_00585.
3. L-Aspartate 4-semialdehyde => (2S,4S)-4-Hydroxy-2,3,4,5-tetrahydrodipicolinate. L-Aspartate 4-semialdehyde + Pyruvate <=> (2S,4S)-4-Hydroxy-2,3,4,5-tetrahydrodipicolinate + H2O (R10147, EC 4.3.3.7). Catalysed by 4-hydroxy-tetrahydrodipicolinate synthase: TE10_14680, TE10_14900, TE10_20925.
4. (2S,4S)-4-Hydroxy-2,3,4,5-tetrahydrodipicolinate => 2,3,4,5-Tetrahydrodipicolinate. 2,3,4,5-Tetrahydrodipicolinate + NAD+ + H2O <=> (2S,4S)-4-Hydroxy-2,3,4,5-tetrahydrodipicolinate + NADH + H+ (R04198, EC 1.17.1.8). Catalysed by 4-hydroxy-tetrahydrodipicolinate reductase: TE10_05945. Alternatively: 2,3,4,5-Tetrahydrodipicolinate + NADP+ + H2O <=> (2S,4S)-4-Hydroxy-2,3,4,5-tetrahydrodipicolinate + NADPH + H+ (R04199, EC 1.17.1.8). Catalysed by 4-hydroxy-tetrahydrodipicolinate reductase: TE10_05945.
5. 2,3,4,5-Tetrahydrodipicolinate => N-Succinyl-2-L-amino-6-oxoheptanedioate. Succinyl-CoA + 2,3,4,5-Tetrahydrodipicolinate + H2O <=> CoA + N-Succinyl-2-L-amino-6-oxoheptanedioate (R04365, EC 2.3.1.117). Catalysed by 2,3,4,5-tetrahydropyridine-2,6-dicarboxylate N-succinyltransferase: dapD (TE10_06640).
6. N-Succinyl-2-L-amino-6-oxoheptanedioate => N-Succinyl-LL-2,6-diaminoheptanedioate. N-Succinyl-LL-2,6-diaminoheptanedioate + 2-Oxoglutarate <=> N-Succinyl-2-L-amino-6-oxoheptanedioate + L-Glutamate (R04475, EC 2.6.1.17). Catalysed by acetylornithine/N-succinyldiaminopimelate aminotransferase: argD (TE10_00330).
7. N-Succinyl-LL-2,6-diaminoheptanedioate => LL-2,6-Diaminoheptanedioate. N-Succinyl-LL-2,6-diaminoheptanedioate + H2O <=> Succinate + LL-2,6-Diaminoheptanedioate (R02734, EC 3.5.1.18). Catalysed by succinyl-diaminopimelate desuccinylase: TE10_11895, TE10_20890.
8. LL-2,6-Diaminoheptanedioate <=> meso-2,6-Diaminoheptanedioate (R02735, EC 5.1.1.7). Catalysed by diaminopimelate epimerase: dapF (TE10_03140).
9. meso-2,6-Diaminoheptanedioate => L-Lysine. meso-2,6-Diaminoheptanedioate <=> L-Lysine + CO2 (R00451, EC 4.1.1.20). Catalysed by diaminopimelate decarboxylase: TE10_22960.

[Methionine biosynthesis, aspartate => homoserine => methionine (module M00017, complete in this genome)]
1. L-Aspartate => 4-Phospho-L-aspartate. Reaction R00480 (TE10_03675, thrA, metL), as in step 1 of module M00016.
2. 4-Phospho-L-aspartate => L-Aspartate 4-semialdehyde. Reaction R02291 (TE10_00585), as in step 2 of module M00016.
3. L-Aspartate 4-semialdehyde => L-Homoserine. L-Homoserine + NAD+ <=> L-Aspartate 4-semialdehyde + NADH + H+ (R01773, EC 1.1.1.3). Catalysed by bifunctional aspartokinase / homoserine dehydrogenase 1: thrA; bifunctional aspartokinase / homoserine dehydrogenase 2: metL. Alternatively: L-Homoserine + NADP+ <=> L-Aspartate 4-semialdehyde + NADPH + H+ (R01775, EC 1.1.1.3). Catalysed by bifunctional aspartokinase / homoserine dehydrogenase 1: thrA; bifunctional aspartokinase / homoserine dehydrogenase 2: metL.
4. L-Homoserine => O-Succinyl-L-homoserine. Succinyl-CoA + L-Homoserine <=> CoA + O-Succinyl-L-homoserine (R01777, EC 2.3.1.46). Catalysed by homoserine O-succinyltransferase/O-acetyltransferase: TE10_03575.
5. O-Succinyl-L-homoserine => L-Cystathionine. O-Succinyl-L-homoserine + L-Cysteine <=> L-Cystathionine + Succinate (R03260, EC 2.5.1.48). Catalysed by cystathionine gamma-synthase: TE10_02810.
6. From the product of step 3: L-Homoserine => O-Phospho-L-homoserine. ATP + L-Homoserine <=> ADP + O-Phospho-L-homoserine (R01771, EC 2.7.1.39). Catalysed by homoserine kinase: TE10_05795.
7. O-Phospho-L-homoserine => L-Cystathionine. Reaction R13363. No gene is listed for this step.
8. L-Cystathionine => L-Homocysteine. L-Cystathionine + H2O <=> L-Homocysteine + Ammonia + Pyruvate (R01286, EC 4.4.1.13). Catalysed by cysteine-S-conjugate beta-lyase: TE10_24145; cysteine-S-conjugate beta-lyase: TE10_16015.
9. L-Homocysteine => L-Methionine. 5-Methyltetrahydrofolate + L-Homocysteine <=> Tetrahydrofolate + L-Methionine (R00946, EC 2.1.1.13). Catalysed by 5-methyltetrahydrofolate--homocysteine methyltransferase: metH (TE10_03605). Alternatively: 5-Methyltetrahydropteroyltri-L-glutamate + L-Homocysteine <=> Tetrahydropteroyltri-L-glutamate + L-Methionine (R04405, EC 2.1.1.14). Catalysed by 5-methyltetrahydropteroyltriglutamate--homocysteine methyltransferase: TE10_03225, TE10_11670.

[Histidine biosynthesis, PRPP => histidine (module M00026, complete in this genome)]
1. 5-Phospho-alpha-D-ribose 1-diphosphate => 1-(5-Phospho-D-ribosyl)-ATP. 1-(5-Phospho-D-ribosyl)-ATP + Diphosphate <=> ATP + 5-Phospho-alpha-D-ribose 1-diphosphate (R01071, EC 2.4.2.17). Catalysed by ATP phosphoribosyltransferase: hisG (TE10_19135).
2. 1-(5-Phospho-D-ribosyl)-ATP => Phosphoribosyl-AMP. 1-(5-Phospho-D-ribosyl)-ATP + H2O <=> Phosphoribosyl-AMP + Diphosphate (R04035, EC 3.6.1.31). Catalysed by phosphoribosyl-AMP cyclohydrolase / phosphoribosyl-ATP pyrophosphohydrolase: TE10_19170.
3. Phosphoribosyl-AMP => 5-(5-Phospho-D-ribosylaminoformimino)-1-(5-phosphoribosyl)-imidazole-4-carboxamide. Phosphoribosyl-AMP + H2O <=> 5-(5-Phospho-D-ribosylaminoformimino)-1-(5-phosphoribosyl)-imidazole-4-carboxamide (R04037, EC 3.5.4.19). Catalysed by phosphoribosyl-AMP cyclohydrolase / phosphoribosyl-ATP pyrophosphohydrolase: TE10_19170.
4. 5-(5-Phospho-D-ribosylaminoformimino)-1-(5-phosphoribosyl)-imidazole-4-carboxamide <=> N-(5'-Phospho-D-1'-ribulosylformimino)-5-amino-1-(5''-phospho-D-ribosyl)-4-imidazolecarboxamide (R04640, EC 5.3.1.16). Catalysed by phosphoribosylformimino-5-aminoimidazole carboxamide ribotide isomerase: TE10_19160.
5. N-(5'-Phospho-D-1'-ribulosylformimino)-5-amino-1-(5''-phospho-D-ribosyl)-4-imidazolecarboxamide => D-erythro-1-(Imidazol-4-yl)glycerol 3-phosphate. N-(5'-Phospho-D-1'-ribulosylformimino)-5-amino-1-(5''-phospho-D-ribosyl)-4-imidazolecarboxamide + L-Glutamine <=> D-erythro-1-(Imidazol-4-yl)glycerol 3-phosphate + 1-(5'-Phosphoribosyl)-5-amino-4-imidazolecarboxamide + L-Glutamate (R04558, EC 4.3.2.10). Catalysed by imidazole glycerol-phosphate synthase subunit HisF: TE10_19165; imidazole glycerol-phosphate synthase subunit HisH: hisH (TE10_19155).
6. D-erythro-1-(Imidazol-4-yl)glycerol 3-phosphate => 3-(Imidazol-4-yl)-2-oxopropyl phosphate. D-erythro-1-(Imidazol-4-yl)glycerol 3-phosphate <=> 3-(Imidazol-4-yl)-2-oxopropyl phosphate + H2O (R03457, EC 4.2.1.19). Catalysed by imidazoleglycerol-phosphate dehydratase / histidinol-phosphatase: TE10_19150.
7. 3-(Imidazol-4-yl)-2-oxopropyl phosphate => L-Histidinol phosphate. L-Histidinol phosphate + 2-Oxoglutarate <=> 3-(Imidazol-4-yl)-2-oxopropyl phosphate + L-Glutamate (R03243, EC 2.6.1.9). Catalysed by histidinol-phosphate aminotransferase: TE10_19145.
8. L-Histidinol phosphate => L-Histidinol. L-Histidinol phosphate + H2O <=> L-Histidinol + Orthophosphate (R03013, EC 3.1.3.15). Catalysed by imidazoleglycerol-phosphate dehydratase / histidinol-phosphatase: TE10_19150.
9. L-Histidinol => L-Histidinal. L-Histidinol + NAD+ <=> L-Histidinal + NADH + H+ (R03012, EC 1.1.1.23). Catalysed by histidinol dehydrogenase: hisD (TE10_19140).
10. L-Histidinal => L-Histidine. L-Histidinal + H2O + NAD+ <=> L-Histidine + NADH + H+ (R01163, EC 1.1.1.23). Catalysed by histidinol dehydrogenase: hisD.

[Shikimate pathway, phosphoenolpyruvate + erythrose-4P => chorismate (module M00022, complete in this genome)]
1. Phosphoenolpyruvate + D-Erythrose 4-phosphate => 2-Dehydro-3-deoxy-D-arabino-heptonate 7-phosphate. Phosphoenolpyruvate + D-Erythrose 4-phosphate + H2O <=> 2-Dehydro-3-deoxy-D-arabino-heptonate 7-phosphate + Orthophosphate (R01826, EC 2.5.1.54). Catalysed by 3-deoxy-7-phosphoheptulonate synthase: TE10_09595, TE10_17300, TE10_21495.
2. 2-Dehydro-3-deoxy-D-arabino-heptonate 7-phosphate => 3-Dehydroquinate. 2-Dehydro-3-deoxy-D-arabino-heptonate 7-phosphate <=> 3-Dehydroquinate + Orthophosphate (R03083, EC 4.2.3.4). Catalysed by 3-dehydroquinate synthase: aroB (TE10_00400).
3. 3-Dehydroquinate => 3-Dehydroshikimate. 3-Dehydroquinate <=> 3-Dehydroshikimate + H2O (R03084, EC 4.2.1.10). Catalysed by 3-dehydroquinate dehydratase I: TE10_06130; 3-dehydroquinate dehydratase II: TE10_25270.
4. 3-Dehydroshikimate => Shikimate. Shikimate + NADP+ <=> 3-Dehydroshikimate + NADPH + H+ (R02413, EC 1.1.1.25). Catalysed by shikimate dehydrogenase: TE10_00015, TE10_03620.
5. Shikimate => Shikimate 3-phosphate. ATP + Shikimate <=> ADP + Shikimate 3-phosphate (R02412, EC 2.7.1.71). Catalysed by shikimate kinase: aroK (TE10_00405), TE10_07420.
6. Shikimate 3-phosphate => 5-O-(1-Carboxyvinyl)-3-phosphoshikimate. Phosphoenolpyruvate + Shikimate 3-phosphate <=> Orthophosphate + 5-O-(1-Carboxyvinyl)-3-phosphoshikimate (R03460, EC 2.5.1.19). Catalysed by 3-phosphoshikimate 1-carboxyvinyltransferase: TE10_10410.
7. 5-O-(1-Carboxyvinyl)-3-phosphoshikimate => Chorismate. 5-O-(1-Carboxyvinyl)-3-phosphoshikimate <=> Chorismate + Orthophosphate (R01714, EC 4.2.3.5). Catalysed by chorismate synthase: TE10_20510.

[Tryptophan biosynthesis, chorismate => tryptophan (module M00023, complete in this genome)]
1. Chorismate => Anthranilate. Chorismate + Ammonia <=> Anthranilate + Pyruvate + H2O (R00985, EC 4.1.3.27). Catalysed by anthranilate synthase component I: TE10_12460; anthranilate synthase/phosphoribosyltransferase: TE10_12455. Alternatively: Chorismate + L-Glutamine <=> Anthranilate + Pyruvate + L-Glutamate (R00986, EC 4.1.3.27). Catalysed by anthranilate synthase component I: TE10_12460; anthranilate synthase/phosphoribosyltransferase: TE10_12455.
2. Anthranilate => N-(5-Phospho-D-ribosyl)anthranilate. N-(5-Phospho-D-ribosyl)anthranilate + Diphosphate <=> Anthranilate + 5-Phospho-alpha-D-ribose 1-diphosphate (R01073, EC 2.4.2.18). Catalysed by anthranilate synthase/phosphoribosyltransferase: TE10_12455.
3. N-(5-Phospho-D-ribosyl)anthranilate <=> 1-(2-Carboxyphenylamino)-1-deoxy-D-ribulose 5-phosphate (R03509, EC 5.3.1.24). Catalysed by indole-3-glycerol phosphate synthase / phosphoribosylanthranilate isomerase: TE10_12450.
4. 1-(2-Carboxyphenylamino)-1-deoxy-D-ribulose 5-phosphate => Indoleglycerol phosphate. 1-(2-Carboxyphenylamino)-1-deoxy-D-ribulose 5-phosphate <=> Indoleglycerol phosphate + CO2 + H2O (R03508, EC 4.1.1.48). Catalysed by indole-3-glycerol phosphate synthase / phosphoribosylanthranilate isomerase: TE10_12450.
5. Indoleglycerol phosphate => L-Tryptophan. L-Serine + Indoleglycerol phosphate <=> L-Tryptophan + D-Glyceraldehyde 3-phosphate + H2O (R02722, EC 4.2.1.20). Catalysed by tryptophan synthase alpha chain: TE10_12440; tryptophan synthase beta chain: TE10_12445.

[Glycolysis, core module involving three-carbon compounds (module M00002, complete in this genome)]
1. Glycerone phosphate <=> D-Glyceraldehyde 3-phosphate. D-Glyceraldehyde 3-phosphate <=> Glycerone phosphate (R01015, EC 5.3.1.1). Catalysed by triosephosphate isomerase (TIM): TE10_01690.
2. D-Glyceraldehyde 3-phosphate <=> 3-Phospho-D-glyceroyl phosphate. D-Glyceraldehyde 3-phosphate + Orthophosphate + NAD+ <=> 3-Phospho-D-glyceroyl phosphate + NADH + H+ (R01061, EC 1.2.1.12). Catalysed by glyceraldehyde 3-phosphate dehydrogenase (phosphorylating): TE10_12115, TE10_13145, TE10_15300.
3. 3-Phospho-D-glyceroyl phosphate <=> 3-Phospho-D-glycerate. ATP + 3-Phospho-D-glycerate <=> ADP + 3-Phospho-D-glyceroyl phosphate (R01512, EC 2.7.2.3). Catalysed by phosphoglycerate kinase: TE10_23680.
4. 3-Phospho-D-glycerate <=> 2-Phospho-D-glycerate. 2-Phospho-D-glycerate <=> 3-Phospho-D-glycerate (R01518, EC 5.4.2.11, 5.4.2.12). Catalysed by 2,3-bisphosphoglycerate-dependent phosphoglycerate mutase: gpmA (TE10_09600); 2,3-bisphosphoglycerate-independent phosphoglycerate mutase: TE10_01480; 2,3-bisphosphoglycerate-dependent phosphoglycerate mutase: TE10_05750.
5. 2-Phospho-D-glycerate <=> Phosphoenolpyruvate. 2-Phospho-D-glycerate <=> Phosphoenolpyruvate + H2O (R00658, EC 4.2.1.11). Catalysed by enolase 1/2/3: eno (TE10_22565).
6. Phosphoenolpyruvate => Pyruvate. ATP + Pyruvate <=> ADP + Phosphoenolpyruvate (R00200, EC 2.7.1.40). Catalysed by pyruvate kinase: TE10_17205, TE10_18360.

[Ornithine biosynthesis, glutamate => ornithine (module M00028, complete in this genome)]
1. L-Glutamate => N-Acetyl-L-glutamate. Acetyl-CoA + L-Glutamate <=> CoA + N-Acetyl-L-glutamate (R00259, EC 2.3.1.1). Catalysed by amino-acid N-acetyltransferase: TE10_22830.
2. N-Acetyl-L-glutamate => N-Acetyl-L-glutamate 5-phosphate. ATP + N-Acetyl-L-glutamate <=> ADP + N-Acetyl-L-glutamate 5-phosphate (R02649, EC 2.7.2.8). Catalysed by acetylglutamate kinase: TE10_02870.
3. N-Acetyl-L-glutamate 5-phosphate => N-Acetyl-L-glutamate 5-semialdehyde. N-Acetyl-L-glutamate 5-semialdehyde + Orthophosphate + NADP+ <=> N-Acetyl-L-glutamate 5-phosphate + NADPH + H+ (R03443, EC 1.2.1.38). Catalysed by N-acetyl-gamma-glutamyl-phosphate reductase: TE10_02865, TE10_11880.
4. N-Acetyl-L-glutamate 5-semialdehyde => N-Acetylornithine. N-Acetylornithine + 2-Oxoglutarate <=> N-Acetyl-L-glutamate 5-semialdehyde + L-Glutamate (R02283, EC 2.6.1.11). Catalysed by acetylornithine/N-succinyldiaminopimelate aminotransferase: argD.
5. N-Acetylornithine => L-Ornithine. N-Acetylornithine + H2O <=> Acetate + L-Ornithine (R00669, EC 3.5.1.16). Catalysed by acetylornithine deacetylase: TE10_02860, TE10_24045.

[Pentose phosphate pathway, non-oxidative phase, fructose-6P => ribose-5P (module M00007, complete in this genome)]
1. D-Fructose 6-phosphate + D-Glyceraldehyde 3-phosphate <=> D-Erythrose 4-phosphate + D-Xylulose 5-phosphate (R01067, EC 2.2.1.1). Catalysed by transketolase: TE10_08820, TE10_08825, TE10_20310, TE10_20315, TE10_20860, TE10_23690.
2. D-Erythrose 4-phosphate + D-Fructose 6-phosphate <=> Sedoheptulose 7-phosphate + D-Glyceraldehyde 3-phosphate. Sedoheptulose 7-phosphate + D-Glyceraldehyde 3-phosphate <=> D-Erythrose 4-phosphate + D-Fructose 6-phosphate (R08575, EC 2.2.1.2). Catalysed by transaldolase: TE10_05820.
3. Sedoheptulose 7-phosphate + D-Glyceraldehyde 3-phosphate <=> D-Ribose 5-phosphate + D-Xylulose 5-phosphate (R01641, EC 2.2.1.1). Catalysed by transketolase: TE10_08820, TE10_08825, TE10_20310, TE10_20315, TE10_20860, TE10_23690.
4. D-Xylulose 5-phosphate <=> D-Ribulose 5-phosphate. D-Ribulose 5-phosphate <=> D-Xylulose 5-phosphate (R01529, EC 5.1.3.1). Catalysed by ribulose-phosphate 3-epimerase: TE10_00385.
5. D-Ribulose 5-phosphate <=> D-Ribose 5-phosphate. D-Ribose 5-phosphate <=> D-Ribulose 5-phosphate (R01056, EC 5.3.1.6). Catalysed by ribose 5-phosphate isomerase A: TE10_23650; ribose 5-phosphate isomerase B: TE10_04075.

[Serine biosynthesis, glycerate-3P => serine (module M00020, complete in this genome)]
1. 3-Phospho-D-glycerate <=> 3-Phosphonooxypyruvate. 3-Phospho-D-glycerate + NAD+ <=> 3-Phosphonooxypyruvate + NADH + H+ (R01513, EC 1.1.1.95). Catalysed by D-3-phosphoglycerate dehydrogenase / 2-oxoglutarate reductase: TE10_08995, TE10_23320, TE10_23645.
2. 3-Phosphonooxypyruvate <=> O-Phospho-L-serine. O-Phospho-L-serine + 2-Oxoglutarate <=> 3-Phosphonooxypyruvate + L-Glutamate (R04173, EC 2.6.1.52). Catalysed by phosphoserine aminotransferase: TE10_10405.
3. O-Phospho-L-serine => L-Serine. O-Phospho-L-serine + H2O <=> L-Serine + Orthophosphate (R00582, EC 3.1.3.3). Catalysed by phosphoserine phosphatase: serB (TE10_05715).

[Phenylalanine biosynthesis, chorismate => phenylpyruvate => phenylalanine (module M00024, complete in this genome)]
1. Chorismate <=> Prephenate (R01715, EC 5.4.99.5). Catalysed by chorismate mutase / prephenate dehydratase: pheA (TE10_21480); chorismate mutase / prephenate dehydrogenase: tyrA (TE10_21490).
2. Prephenate => Phenylpyruvate. Prephenate <=> Phenylpyruvate + H2O + CO2 (R01373, EC 4.2.1.51, 4.2.1.91). Catalysed by cyclohexadienyl dehydratase: TE10_21735; chorismate mutase / prephenate dehydratase: pheA.
3. Phenylpyruvate => L-Phenylalanine. L-Phenylalanine + 2-Oxoglutarate <=> Phenylpyruvate + L-Glutamate (R00694, EC 2.6.1.1, 2.6.1.57, 2.6.1.9). Catalysed by aspartate aminotransferase: TE10_10505; histidinol-phosphate aminotransferase: TE10_19145; aromatic-amino-acid transaminase: TE10_03800.

[Tyrosine biosynthesis, chorismate => HPP => tyrosine (module M00025, complete in this genome)]
1. Chorismate => Prephenate. Reaction R01715 (pheA, tyrA), as in step 1 of module M00024.
2. Prephenate => 3-(4-Hydroxyphenyl)pyruvate. Prephenate + NAD+ <=> 3-(4-Hydroxyphenyl)pyruvate + CO2 + NADH + H+ (R01728, EC 1.3.1.12). Catalysed by chorismate mutase / prephenate dehydrogenase: tyrA.
3. 3-(4-Hydroxyphenyl)pyruvate => L-Tyrosine. L-Tyrosine + 2-Oxoglutarate <=> 3-(4-Hydroxyphenyl)pyruvate + L-Glutamate (R00734, EC 2.6.1.1, 2.6.1.57, 2.6.1.9). Catalysed by aspartate aminotransferase: TE10_10505; histidinol-phosphate aminotransferase: TE10_19145; aromatic-amino-acid transaminase: TE10_03800.

[Citrate cycle, first carbon oxidation, oxaloacetate => 2-oxoglutarate (module M00010, complete in this genome)]
1. Oxaloacetate + Acetyl-CoA => Citrate. Citrate + CoA <=> Acetyl-CoA + H2O + Oxaloacetate (R00351, EC 2.3.3.1). Catalysed by citrate synthase: gltA (TE10_09455), gltA (TE10_14250).
2. Citrate => Isocitrate. Citrate <=> cis-Aconitate + H2O (R01325, EC 4.2.1.3). Catalysed by aconitate hydratase: TE10_12540; aconitate hydratase 2 / 2-methylisocitrate dehydratase: TE10_06370, TE10_13750. Then: Isocitrate <=> cis-Aconitate + H2O (R01900, EC 4.2.1.3). Catalysed by aconitate hydratase: TE10_12540; aconitate hydratase 2 / 2-methylisocitrate dehydratase: TE10_06370, TE10_13750. Alternatively: Citrate <=> Isocitrate (R01324, EC 4.2.1.3). Catalysed by aconitate hydratase: TE10_12540; aconitate hydratase 2 / 2-methylisocitrate dehydratase: TE10_06370, TE10_13750.
3. Isocitrate => 2-Oxoglutarate. Isocitrate + NADP+ <=> Oxalosuccinate + NADPH + H+ (R01899, EC 1.1.1.42). Catalysed by isocitrate dehydrogenase: TE10_11610. Then: Oxalosuccinate <=> 2-Oxoglutarate + CO2 (R00268, EC 1.1.1.42). Catalysed by isocitrate dehydrogenase: TE10_11610. Alternatively: Isocitrate + NADP+ <=> 2-Oxoglutarate + CO2 + NADPH + H+ (R00267, EC 1.1.1.42). Catalysed by isocitrate dehydrogenase: TE10_11610.

[Proline biosynthesis, glutamate => proline (module M00015, complete in this genome)]
1. L-Glutamate => L-Glutamyl 5-phosphate. ATP + L-Glutamate <=> ADP + L-Glutamyl 5-phosphate (R00239, EC 2.7.2.11). Catalysed by glutamate 5-kinase: TE10_07190.
2. L-Glutamyl 5-phosphate => L-Glutamate 5-semialdehyde. L-Glutamate 5-semialdehyde + Orthophosphate + NADP+ <=> L-Glutamyl 5-phosphate + NADPH + H+ (R03313, EC 1.2.1.41). Catalysed by glutamate-5-semialdehyde dehydrogenase: TE10_07185.
3. L-Glutamate 5-semialdehyde => (S)-1-Pyrroline-5-carboxylate. L-Glutamate 5-semialdehyde <=> (S)-1-Pyrroline-5-carboxylate + H2O (R03314). Non-enzymatic.
4. (S)-1-Pyrroline-5-carboxylate => L-Proline. L-Proline + NADP+ <=> (S)-1-Pyrroline-5-carboxylate + NADPH + H+ (R01251, EC 1.5.1.2). Catalysed by pyrroline-5-carboxylate reductase: TE10_07405, TE10_14705.

[Arginine biosynthesis, ornithine => arginine (module M00844, complete in this genome)]
1. Carbamoyl phosphate + L-Ornithine => L-Citrulline. Carbamoyl phosphate + L-Ornithine <=> Orthophosphate + L-Citrulline (R01398, EC 2.1.3.3). Catalysed by ornithine carbamoyltransferase: TE10_04780.
2. L-Citrulline + L-Aspartate => N-(L-Arginino)succinate. ATP + L-Citrulline + L-Aspartate <=> AMP + Diphosphate + N-(L-Arginino)succinate (R01954, EC 6.3.4.5). Catalysed by argininosuccinate synthase: TE10_24860.
3. N-(L-Arginino)succinate => L-Arginine + Fumarate. N-(L-Arginino)succinate <=> Fumarate + L-Arginine (R01086, EC 4.3.2.1). Catalysed by argininosuccinate lyase: TE10_02875.

[Cysteine biosynthesis, serine => cysteine (module M00021, complete in this genome)]
1. L-Serine => O-Acetyl-L-serine. L-Serine + Acetyl-CoA <=> O-Acetyl-L-serine + CoA (R00586, EC 2.3.1.30). Catalysed by serine O-acetyltransferase: cysE (TE10_01455), TE10_18745.
2. O-Acetyl-L-serine + Hydrogen sulfide => L-Cysteine. O-Acetyl-L-serine + Hydrogen sulfide <=> L-Cysteine + Acetate (R00897, EC 2.5.1.47). Catalysed by cysteine synthase: TE10_07795, TE10_20765.

[Cysteine biosynthesis, homocysteine + serine => cysteine (module M00338, complete in this genome)]
1. L-Serine + L-Homocysteine => L-Cystathionine. L-Serine + L-Homocysteine <=> L-Cystathionine + H2O (R01290, EC 4.2.1.22). Catalysed by cystathionine beta-synthase: TE10_24010.
2. L-Cystathionine => L-Cysteine. L-Cystathionine + H2O <=> L-Cysteine + Ammonia + 2-Oxobutanoate (R01001, EC 4.4.1.1). Catalysed by cystathionine gamma-lyase: TE10_24015.

[Cysteine biosynthesis, methionine => cysteine (module M00609, partly present)]
1. L-Methionine => S-Adenosyl-L-methionine. Orthophosphate + Diphosphate + S-Adenosyl-L-methionine <=> ATP + L-Methionine + H2O (R00177, EC 2.5.1.6). Catalysed by S-adenosylmethionine synthetase: TE10_23785.
2. S-Adenosyl-L-methionine => S-Adenosyl-L-homocysteine. Reaction R10404. No gene is listed for this step.
3. S-Adenosyl-L-homocysteine => S-Ribosyl-L-homocysteine. S-Adenosyl-L-homocysteine + H2O <=> S-Ribosyl-L-homocysteine + Adenine (R00194, EC 3.2.2.9). Catalysed by adenosylhomocysteine nucleosidase: TE10_06615.
4. S-Ribosyl-L-homocysteine => L-Homocysteine. S-Ribosyl-L-homocysteine <=> (S)-4,5-Dihydroxypentane-2,3-dione + L-Homocysteine (R01291, EC 4.4.1.21). Catalysed by S-ribosylhomocysteine lyase: TE10_21940.
5. L-Homocysteine => L-Cystathionine. Reaction R10305. No gene is listed for this step.
6. L-Cystathionine => L-Cysteine. Reaction R01001 (TE10_24015), as in step 2 of module M00338.

[Isoleucine biosynthesis, pyruvate => 2-oxobutanoate (module M00535, partly present)]
1. Pyruvate => (R)-2-Methylmalate. Reaction R07399. No gene is listed for this step.
2. (R)-2-Methylmalate => 2-Methylmaleate. (R)-2-Methylmalate <=> 2-Methylmaleate + H2O (R03896, EC 4.2.1.35). Catalysed by 3-isopropylmalate/(R)-2-methylmalate dehydratase large subunit: TE10_06140; 3-isopropylmalate/(R)-2-methylmalate dehydratase small subunit: leuD (TE10_06135).
3. 2-Methylmaleate => D-erythro-3-Methylmalate. 2-Methylmaleate + H2O <=> D-erythro-3-Methylmalate (R03898, EC 4.2.1.35). Catalysed by 3-isopropylmalate/(R)-2-methylmalate dehydratase large subunit: TE10_06140; 3-isopropylmalate/(R)-2-methylmalate dehydratase small subunit: leuD.
4. D-erythro-3-Methylmalate => 2-Oxobutanoate. 2-Oxobutanoate + CO2 + NADH + H+ <=> D-erythro-3-Methylmalate + NAD+ (R00994, EC 1.1.1.85). Catalysed by 3-isopropylmalate dehydrogenase: TE10_06145.

[Formaldehyde assimilation, ribulose monophosphate pathway (module M00345, partly present)]
1. D-Ribulose 5-phosphate + Formaldehyde <=> D-arabino-Hex-3-ulose 6-phosphate. Reaction R05338. No gene is listed for this step.
2. D-arabino-Hex-3-ulose 6-phosphate <=> D-Fructose 6-phosphate. Reaction R05339. No gene is listed for this step.
3. D-Fructose 6-phosphate <=> D-Fructose 1,6-bisphosphate. ATP + D-Fructose 6-phosphate <=> ADP + D-Fructose 1,6-bisphosphate (R00756, EC 2.7.1.11). Catalysed by 6-phosphofructokinase 1: TE10_02595, TE10_02760; 6-phosphofructokinase 2: TE10_17405.
4. D-Fructose 1,6-bisphosphate <=> D-Glyceraldehyde 3-phosphate. D-Fructose 1,6-bisphosphate <=> Glycerone phosphate + D-Glyceraldehyde 3-phosphate (R01068, EC 4.1.2.13). Catalysed by fructose-bisphosphate aldolase, class II: TE10_02610, TE10_07505, TE10_11540, TE10_23675; fructose-bisphosphate aldolase, class I: TE10_19485.

[Further reactions]
- N-Acetyl-L-citrulline => L-Citrulline. N-Acetyl-L-citrulline + H2O <=> Acetate + L-Citrulline (R09107, EC 3.5.1.16). Catalysed by acetylornithine deacetylase: TE10_02860, TE10_24045.
- L-Threonine => 2-Oxobutanoate. L-Threonine <=> 2-Oxobutanoate + Ammonia (R00996, EC 4.3.1.19). Catalysed by threonine dehydratase: TE10_02980.
- O-Phospho-L-homoserine => L-Threonine. O-Phospho-L-homoserine + H2O <=> L-Threonine + Orthophosphate (R01466, EC 4.2.3.1). Catalysed by threonine synthase: TE10_05800.
- Prephenate => L-Arogenate. Oxaloacetate + L-Arogenate <=> L-Aspartate + Prephenate (R01731, EC 2.6.1.57). Catalysed by aromatic-amino-acid transaminase: TE10_03800.
- L-Arogenate => L-Phenylalanine. L-Arogenate <=> L-Phenylalanine + H2O + CO2 (R00691, EC 4.2.1.51, 4.2.1.91). Catalysed by cyclohexadienyl dehydratase: TE10_21735; chorismate mutase / prephenate dehydratase: pheA.
- D-Ribose 5-phosphate => 5-Phospho-alpha-D-ribose 1-diphosphate. ATP + D-Ribose 5-phosphate <=> AMP + 5-Phospho-alpha-D-ribose 1-diphosphate (R01049, EC 2.7.6.1). Catalysed by ribose-phosphate pyrophosphokinase: TE10_17670.
- L-Aspartate 4-semialdehyde => L-2,4-Diaminobutanoate. L-Glutamate + L-Aspartate 4-semialdehyde <=> 2-Oxoglutarate + L-2,4-Diaminobutanoate (R06977, EC 2.6.1.76). Catalysed by diaminobutyrate-2-oxoglutarate transaminase: TE10_14135.
- 3-Methyl-2-oxobutanoic acid => alpha-Isopropylmalate. alpha-Isopropylmalate + CoA <=> Acetyl-CoA + 3-Methyl-2-oxobutanoic acid + H2O (R01213, EC 2.3.3.13). Catalysed by 2-isopropylmalate synthase: TE10_06150, TE10_21930.
- alpha-Isopropylmalate => (2R,3S)-3-Isopropylmalate. (2R,3S)-3-Isopropylmalate <=> alpha-Isopropylmalate (R10170, EC 4.2.1.33). Catalysed by 3-isopropylmalate/(R)-2-methylmalate dehydratase large subunit: TE10_06140; 3-isopropylmalate/(R)-2-methylmalate dehydratase small subunit: leuD.
- (2R,3S)-3-Isopropylmalate => 4-Methyl-2-oxopentanoate. (2R,3S)-3-Isopropylmalate + NAD+ <=> 4-Methyl-2-oxopentanoate + CO2 + NADH + H+ (R10052, EC 1.1.1.85). Catalysed by 3-isopropylmalate dehydrogenase: TE10_06145.
- L-Aspartate <=> Oxaloacetate. L-Aspartate + 2-Oxoglutarate <=> Oxaloacetate + L-Glutamate (R00355, EC 2.6.1.1). Catalysed by aspartate aminotransferase: TE10_10505.
- L-Aspartate => L-Asparagine. ATP + L-Aspartate + Ammonia <=> AMP + Diphosphate + L-Asparagine (R00483, EC 6.3.1.1). Catalysed by aspartate--ammonia ligase: TE10_02380.
- L-Aspartate => L-Asparagine. ATP + L-Aspartate + L-Glutamine + H2O <=> AMP + Diphosphate + L-Asparagine + L-Glutamate (R00578, EC 6.3.5.4). Catalysed by asparagine synthase (glutamine-hydrolysing): asnB (TE10_09280).
- L-Glutamate => L-Glutamine. ATP + L-Glutamate + Ammonia <=> ADP + Orthophosphate + L-Glutamine (R00253, EC 6.3.1.2). Catalysed by glutamine synthetase: glnA (TE10_02520).
- L-Glutamine => L-Glutamate. 2 L-Glutamate + NADP+ <=> L-Glutamine + 2-Oxoglutarate + NADPH + H+ (R00114, EC 1.4.1.13). Catalysed by glutamate synthase (NADPH) large chain: gltB (TE10_25065); glutamate synthase (NADPH) small chain: TE10_25070.
- L-Threonine <=> Glycine. L-Threonine <=> Glycine + Acetaldehyde (R00751, EC 4.1.2.48). Catalysed by threonine aldolase: TE10_10245.
- Glycine <=> L-Serine. 5,10-Methylenetetrahydrofolate + Glycine + H2O <=> Tetrahydrofolate + L-Serine (R00945, EC 2.1.2.1). Catalysed by glycine hydroxymethyltransferase: TE10_21235.
- L-Serine => Pyruvate. L-Serine <=> Pyruvate + Ammonia (R00220, EC 4.3.1.17, 4.3.1.19). Catalysed by L-serine dehydratase: TE10_11810, TE10_18160, TE10_22655; threonine dehydratase: TE10_02980.
- 2-Oxoglutarate <=> L-Glutamate. L-Alanine + 2-Oxoglutarate <=> Pyruvate + L-Glutamate (R00258, EC 2.6.1.2). Catalysed by alanine-synthesizing transaminase: TE10_20270.
- (S)-1-Pyrroline-5-carboxylate => L-Proline. L-Proline + NAD+ <=> (S)-1-Pyrroline-5-carboxylate + NADH + H+ (R01248, EC 1.5.1.2). Catalysed by pyrroline-5-carboxylate reductase: TE10_07405, TE10_14705.
- O-Phospho-L-serine => L-Cysteine. O-Phospho-L-serine + Hydrogen sulfide <=> L-Cysteine + Orthophosphate (R07274, EC 2.5.1.47). Catalysed by cysteine synthase: TE10_07795, TE10_20765.
- O-Acetyl-L-serine => S-Sulfo-L-cysteine. O-Acetyl-L-serine + Thiosulfate <=> S-Sulfo-L-cysteine + Acetate (R03132, EC 2.5.1.144). Catalysed by S-sulfo-L-cysteine synthase (O-acetyl-L-serine-dependent): TE10_18740, cysM (TE10_20800).
- L-Histidinol => L-Histidine. L-Histidinol + 2 NAD+ + H2O <=> L-Histidine + 2 NADH + 2 H+ (R01158, EC 1.1.1.23). Catalysed by histidinol dehydrogenase: hisD.
- L-Leucine <=> 4-Methyl-2-oxopentanoate. L-Leucine + 2-Oxoglutarate <=> 4-Methyl-2-oxopentanoate + L-Glutamate (R01090, EC 2.6.1.42). Catalysed by branched-chain amino acid aminotransferase: TE10_02970.

[Modules complete in this genome]
- Valine/isoleucine biosynthesis, pyruvate => valine / 2-oxobutanoate => isoleucine (M00019)
- Serine biosynthesis, glycerate-3P => serine (M00020)
- Cysteine biosynthesis, serine => cysteine (M00021)
- Shikimate pathway, phosphoenolpyruvate + erythrose-4P => chorismate (M00022)
- Tryptophan biosynthesis, chorismate => tryptophan (M00023)
- Phenylalanine biosynthesis, chorismate => phenylpyruvate => phenylalanine (M00024)
- Tyrosine biosynthesis, chorismate => HPP => tyrosine (M00025)
- Histidine biosynthesis, PRPP => histidine (M00026)
- Ornithine biosynthesis, glutamate => ornithine (M00028)
- Cysteine biosynthesis, homocysteine + serine => cysteine (M00338)
- Citrate cycle, first carbon oxidation, oxaloacetate => 2-oxoglutarate (M00010)
- Glycolysis, core module involving three-carbon compounds (M00002)
- PRPP biosynthesis, ribose-5P => PRPP (M00005)
- Pentose phosphate pathway, non-oxidative phase, fructose-6P => ribose-5P (M00007)
- Proline biosynthesis, glutamate => proline (M00015)
- Lysine biosynthesis, succinyl-DAP pathway, aspartate => lysine (M00016)
- Methionine biosynthesis, aspartate => homoserine => methionine (M00017)
- Threonine biosynthesis, aspartate => homoserine => threonine (M00018)
- Isoleucine biosynthesis, threonine => 2-oxobutanoate => isoleucine (M00570)
- Leucine biosynthesis, 2-oxoisovalerate => 2-oxoisocaproate (M00432)
- Arginine biosynthesis, ornithine => arginine (M00844)
